biosynthesis of Lewis epitopes (H. pylori) in Ectocarpus
Subsystem of phaeogem Ectocarpus sp3 FEMALE, a genome-scale metabolic model of Ectocarpus. It holds 4 reactions and 4 genes.

reaction | equation | compartment | EC | gene rule | PMID
GalT | UDP-α-D-galactose + an N-acetyl-β-D-glucosaminyl-R -> a type 2 histo-blood group antigen precursor disaccharide + H+ + UDP | cytosol | - | Ecto_sp3_F_contig29102_8625_1 | -
(Lea)-dependent (alpha-3/4)-fucosyltransferase | GDP-β-L-fucose + a type 1 histo-blood group antigen precursor disaccharide -> a Lewis a epitope + GDP + H+ | cytosol | - | Ecto_sp3_F_contig59_13828_1 | -
RXN-18264 | GDP-β-L-fucose + a Lewis a epitope -> a Lewis b epitope + GDP + H+ | cytosol | - | (Ecto_sp3_F_contig458_11752_1) or (Ecto_sp3_F_contig8703_16882_1) | -
RXN-18234 | GDP-β-L-fucose + a type 1 histo-blood group antigen precursor disaccharide -> an H type 1 histo-blood group antigen + GDP + H+ | cytosol | - | (Ecto_sp3_F_contig8703_16882_1) or (Ecto_sp3_F_contig458_11752_1) | -

Genes: Ecto_sp3_F_contig29102_8625_1, Ecto_sp3_F_contig59_13828_1, Ecto_sp3_F_contig8703_16882_1, Ecto_sp3_F_contig458_11752_1